One subsystem of enterocyte_VMH_v3 (Anna-cell/mimeco), a genome-scale metabolic model of Homo sapiens: 4 reactions and 2 genes.
The model file names no subsystems; reactions are grouped by the subsystem or pathway that their identifiers have in BiGG, VMH, KEGG or MetaCyc, so a group may be only a fragment of its pathway.

1. 5-Aminolevulinate mitochondrial transport
   5-Amino-4-oxopentanoate [cytosol] <=> 5-Amino-4-oxopentanoate [mitochondrion]

2. protoporphyrinogen IX mitochondrial transport
   Protoporphyrinogen IX [cytosol] <=> Protoporphyrinogen IX [mitochondrion]

3. protoporphyrinogen oxidase, mitochondrial, EC 1.3.3.4
   3 O2 + 2 Protoporphyrinogen IX => 6 H2O + 2 Protoporphyrin  (mitochondrion)
   Genes: PPOX

4. Ferrochelatase, mitochondrial, EC 4.99.1.1
   Fe2+ + Protoporphyrin => 2 H+ + Protoheme  (mitochondrion)
   Genes: FECH or FECH

Genes: FECH, PPOX

Subsystem: Heme Biosynthesis